Vitamin B2 metabolism in Clostridium clostridioforme YL32
Subsystem of AGORA2 Clostridium clostridioforme YL32, a genome-scale metabolic model of Clostridium clostridioforme YL32, version 2.01. It holds 10 reactions and 11 genes.

reaction | equation | compartment | EC | gene rule | PMID
DB4PS: 3,4-Dihydroxy-2-butanone-4-phosphate synthase | D-ribulose 5-phosphate(2-) → 3,4-dihydroxy-2-butanone 4-phosphate + Formate + H+ | cytosol | 4.1.99.12 | Clostridium_clostridioforme_YL32__.RAST.CDS.7011 and Clostridium_clostridioforme_YL32__.RAST.CDS.7011 | -
RBFSa: riboflavin synthase | 4-(1-D-Ribitylamino)-5-aminouracil + 3,4-dihydroxy-2-butanone 4-phosphate → 6,7-Dimethyl-8-(1-D-ribityl)lumazine + 2 H2O + phosphate | cytosol | 2.5.1.9 | Clostridium_clostridioforme_YL32__.RAST.CDS.7010 | -
RBFSb: riboflavin synthase | 2 6,7-Dimethyl-8-(1-D-ribityl)lumazine → 4-(1-D-Ribitylamino)-5-aminouracil + Riboflavin | cytosol | 2.5.1.9 | Clostridium_clostridioforme_YL32__.RAST.CDS.7012 | -
RBFK: Riboflavin Kinase | ATP + Riboflavin → ADP + FMN + H+ | cytosol | 2.7.1.26 | Clostridium_clostridioforme_YL32__.RAST.CDS.772 and Clostridium_clostridioforme_YL32__.RAST.CDS.772 | -
FMNAT: FMN Adenylyltransferase | ATP + FMN + H+ → FAD + Diphosphate | cytosol | 2.7.7.2 | Clostridium_clostridioforme_YL32__.RAST.CDS.772 and Clostridium_clostridioforme_YL32__.RAST.CDS.772 | -
GTPCII: GTP cyclohydrolase II | GTP + 3 H2O → 2,5-Diamino-6-hydroxy-4-(5-phosphoribosylamino)-pyrimidine + Formate + 2 H+ + Diphosphate | cytosol | 3.5.4.25 | Clostridium_clostridioforme_YL32__.RAST.CDS.7011 | -
DHPPDA: diaminohydroxyphosphoribosylaminopyrimidine deaminase | 2,5-Diamino-6-hydroxy-4-(5-phosphoribosylamino)-pyrimidine + H2O + H+ → 5-Amino-6-(5-phosphoribosylamino)uracil + Ammonium | cytosol | 3.5.4.26 | Clostridium_clostridioforme_YL32__.RAST.CDS.7013 and Clostridium_clostridioforme_YL32__.RAST.CDS.7013 | -
APRAUR: 5-amino-6-(5-phosphoribosylamino)uracil reductase | 5-Amino-6-(5-phosphoribosylamino)uracil + H+ + NADPH → 5-Amino-6-(5-phosphoribitylamino)uracil + NADP+ | cytosol | 1.1.1.193 | Clostridium_clostridioforme_YL32__.RAST.CDS.7013 | -
GTPDPK: GTP diphosphokinase | ATP + GTP → AMP + Guanosine 3-diphosphate 5-triphosphate + H+ | cytosol | 2.7.6.5 | Clostridium_clostridioforme_YL32__.RAST.CDS.5407 or Clostridium_clostridioforme_YL32__.RAST.CDS.5303 or (Clostridium_clostridioforme_YL32__.RAST.CDS.5344 or Clostridium_clostridioforme_YL32__.RAST.CDS.4176 or Clostridium_clostridioforme_YL32__.RAST.CDS.885) | -
NTD5_a: 5-Nucleotidase (dTMP) | H2O + NMN → phosphate + N-Ribosylnicotinamide | cytosol | 3.1.3.35, 3.1.3.5, 3.1.3.89 | Clostridium_clostridioforme_YL32__.RAST.CDS.5782 | -